Riboflavin metabolism in Lactobacillus sp. HMSC066G01
Subsystem of Lactobacillus sp. HMSC066G01 (Tjmoutinho/Lactobacillus), a genome-scale metabolic model of Lactobacillus sp. HMSC066G01. It holds 3 reactions and 2 genes.
The model file names no subsystems; reactions are grouped by the subsystem or pathway that their identifiers have in BiGG, VMH, KEGG or MetaCyc, so a group may be only a fragment of its pathway.

1. ATP:riboflavin 5'-phosphotransferase, EC 2.7.1.26
   ATP + Riboflavin <-> ADP + FMN + H+  (cytosol)
   Genes: 1739342_._3_._peg_._1198 and 1739342_._3_._peg_._1198

2. ATP:FMN adenylyltransferase, EC 2.7.7.2
   ATP + FMN -> PPi + FAD  (cytosol)
   Genes: 1739342_._3_._peg_._1198 and 1739342_._3_._peg_._1198

3. 2,5-Diamino-6-hydroxy-4-(5-phosphoribosylamino)-pyrimidine 2-aminohydrolase, EC 3.5.4.26
   H2O + H+ + 2,5-Diamino-6-(5'-phosphoribosylamino)-4-pyrimidineone -> NH3 + 5-Amino-6--5-phosphoribosylaminouracil  (cytosol)
   Genes: 1739342_._3_._peg_._2668

Genes: 1739342_._3_._peg_._1198, 1739342_._3_._peg_._2668